One subsystem of Gut microbiome atlas model msp_0910, a genome-scale metabolic model of Bifidobacterium catenulatum (metagenomic species pangenome msp_0910): 41 reactions.
The model file names no subsystems; reactions are grouped by the subsystem or pathway that their identifiers have in BiGG, VMH, KEGG or MetaCyc, so a group may be only a fragment of its pathway.

- ATP + Acetyl-CoA + H2CO3 <=> ADP + Phosphate + H+ + Malonyl-CoA in the cytosol. Acetyl-CoA:carbon-dioxide ligase (ADP-forming) (EC 6.4.1.2), no gene assigned.
- Malonyl-CoA + ACP <=> CoA + Malonyl-acyl-carrierprotein- in the cytosol. malonyl-ACP:[acyl-carrier-protein] transferase (EC 2.3.1.0, 2.3.1.39, 2.3.1.85, 2.3.1.86), no gene assigned.
- H+ + Octanoyl-ACP + Malonyl-acyl-carrierprotein- => CO2 + 3-oxodecanoyl-acp + ACP in the cytosol. Octanoyl-[acyl-carrier protein]:malonyl-[acyl-carrier-protein] (EC 2.3.1.41, 2.3.1.85, 2.3.1.86, 2.3.1.179, 2.3.1.180), no gene assigned.
- NADPH + H+ + 3-oxodecanoyl-acp => NADP + (R)-3-Hydroxydecanoyl-[acyl-carrier protein] in the cytosol. (3R)-3-Hydroxydecanoyl-[acyl-carrier-protein]:NADP+ oxidoreductase (EC 1.1.1.100, 2.3.1.85, 2.3.1.86), no gene assigned.
- (R)-3-Hydroxydecanoyl-[acyl-carrier protein] <=> H2O + (2E)-Decenoyl-[acp] in the cytosol. (3R)-3-Hydroxybutanoyl-[acyl-carrier-protein] hydro-lyase (EC 2.3.1.85, 2.3.1.86, 4.2.1.58, 4.2.1.60, 4.2.1.61), no gene assigned.
- NADH + H+ + (2E)-Decenoyl-[acp] => NAD + Decanoyl-ACP in the cytosol. Decanoyl-[acyl-carrier protein]:malonyl-CoA (EC 1.3.1.9, 2.3.1.86), no gene assigned.
- H+ + Decanoyl-ACP + Malonyl-acyl-carrierprotein- => CO2 + 3-oxododecanoyl-acp + ACP in the cytosol. Decanoyl-[acyl-carrier protein]:malonyl-[acyl-carrier-protein] (EC 2.3.1.41, 2.3.1.85, 2.3.1.86, 2.3.1.179, 2.3.1.180), no gene assigned.
- NADPH + H+ + 3-oxododecanoyl-acp => NADP + D-3-Hydroxydodecanoyl-[acp] in the cytosol. (3R)-3-Hydroxydodecanoyl-[acyl-carrier-protein]:NADP+ oxidoreductase (EC 1.1.1.100, 2.3.1.85, 2.3.1.86), no gene assigned.
- D-3-Hydroxydodecanoyl-[acp] <=> H2O + (2E)-Dodecenoyl-[acp] in the cytosol. (3R)-3-Hydroxybutanoyl-[acyl-carrier-protein] hydro-lyase (EC 2.3.1.85, 2.3.1.86, 4.2.1.58, 4.2.1.60, 4.2.1.61), no gene assigned.
- NADH + H+ + (2E)-Dodecenoyl-[acp] => NAD + Dodecanoyl-ACP in the cytosol. Dodecanoyl-[acyl-carrier protein]:malonyl-CoA (EC 1.3.1.9, 2.3.1.86), no gene assigned.
- H+ + Dodecanoyl-ACP + Malonyl-acyl-carrierprotein- => CO2 + 3-oxotetradecanoyl-acp + ACP in the cytosol. dodecanoyl-[acyl-carrier-protein]:malonyl-[acyl-carrier-protein] (EC 2.3.1.41, 2.3.1.85, 2.3.1.86, 2.3.1.179, 2.3.1.180), no gene assigned.
- NADPH + H+ + 3-oxotetradecanoyl-acp => NADP + HMA in the cytosol. (3R)-3-Hydroxytetradecanoyl-[acyl-carrier-protein]:NADP+ (EC 1.1.1.100, 2.3.1.85, 2.3.1.86), no gene assigned.
- HMA <=> H2O + (2E)-Tetradecenoyl-[acp] in the cytosol. (3R)-3-Hydroxypalmitoyl-[acyl-carrier-protein] hydro-lyase (EC 2.3.1.85, 2.3.1.86, 4.2.1.61), no gene assigned.
- NADH + H+ + (2E)-Tetradecenoyl-[acp] => NAD + Myristoyl-ACP in the cytosol. Tetradecanoyl-[acyl-carrier protein]:malonyl-CoA (EC 1.3.1.9, 2.3.1.86), no gene assigned.
- H+ + Myristoyl-ACP + Malonyl-acyl-carrierprotein- => CO2 + 3-oxohexadecanoyl-acp + ACP in the cytosol. Tetradecanoyl-[acyl-carrier protein]:malonyl-[acyl-carrier-protein] (EC 2.3.1.41, 2.3.1.85, 2.3.1.86, 2.3.1.179, 2.3.1.180), no gene assigned.
- NADPH + H+ + 3-oxohexadecanoyl-acp => NADP + R-3-hydroxypalmitoyl-acyl-carrierprotein- in the cytosol. (3R)-3-Hydroxypalmitoyl-[acyl-carrier-protein]:NADP+ oxidoreductase (EC 1.1.1.100, 2.3.1.85, 2.3.1.86), no gene assigned.
- R-3-hydroxypalmitoyl-acyl-carrierprotein- <=> H2O + (2E)-Hexadecenoyl-[acp] in the cytosol. (3R)-3-Hydroxypalmitoyl-[acyl-carrier-protein] hydro-lyase (EC 2.3.1.85, 2.3.1.86, 4.2.1.61), no gene assigned.
- NADH + H+ + (2E)-Hexadecenoyl-[acp] => NAD + hexadecanoyl-acp in the cytosol. Hexadecanoyl-[acyl-carrier protein]:malonyl-CoA (EC 1.3.1.9, 2.3.1.86), no gene assigned.
- H2O + hexadecanoyl-acp => H+ + Palmitate + ACP in the cytosol. Oleoyl-[acyl-carrier-protein] hydrolase (EC 2.3.1.85, 3.1.2.14), no gene assigned.
- ATP + CoA + H+ + Palmitate => PPi + AMP + Palmitoyl-CoA in the cytosol. Palmitate:CoA ligase (AMP-forming) (EC 6.2.1.3), no gene assigned.
- Acetyl-CoA + ACP <=> CoA + Acetyl-ACP in the cytosol. acetyl-CoA:[acyl-carrier-protein] S-acetyltransferase (EC 2.3.1.179, 2.3.1.180, 2.3.1.38, 2.3.1.41, 2.3.1.85, 2.3.1.86), no gene assigned.
- H+ + Malonyl-acyl-carrierprotein- + Acetyl-ACP => CO2 + Acetoacetyl-ACP + ACP in the cytosol. Acyl-[acyl-carrier-protein]:malonyl-[acyl-carrier-protein] (EC 2.3.1.41, 2.3.1.85, 2.3.1.86, 2.3.1.179, 2.3.1.180), no gene assigned.
- NADP + (R)-3-Hydroxybutanoyl-[acyl-carrier protein] <=> NADPH + H+ + Acetoacetyl-ACP in the cytosol. (3R)-3-Hydroxybutanoyl-[acyl-carrier protein]:NADP+ oxidoreductase (EC 1.1.1.100, 2.3.1.85, 2.3.1.86), no gene assigned.
- H2O + Myristoyl-ACP => H+ + Myristic acid + ACP in the cytosol. fatty-acyl-ACP hydrolase (EC 3.1.2.14), no gene assigned.
- H2O + Dodecanoyl-ACP => H+ + ddca + ACP in the cytosol. Dodecanoyl-[acyl-carrier-protein] hydrolase (EC 3.1.2.21, 3.1.2.14), no gene assigned.
- H2O + Decanoyl-ACP => H+ + Decanoate + ACP in the cytosol. fatty-acyl-ACP hydrolase (EC 3.1.2.14, 3.1.2.-), no gene assigned.
- H+ + Butyryl-ACP + Malonyl-acyl-carrierprotein- => CO2 + 3-Oxohexanoyl-[acp] + ACP in the cytosol. butyryl-[acyl-carrier protein]:malonyl-[acyl-carrier-protein] (EC 2.3.1.41, 2.3.1.85, 2.3.1.86, 2.3.1.179, 2.3.1.180), no gene assigned.
- NADPH + H+ + 3-Oxohexanoyl-[acp] => NADP + D-3-Hydroxyhexanoyl-[acp] in the cytosol. (3R)-3-Hydroxyhexanoyl-[acyl-carrier-protein]:NADP+ oxidoreductase (EC 1.1.1.100, 2.3.1.85, 2.3.1.86), no gene assigned.
- D-3-Hydroxyhexanoyl-[acp] <=> H2O + (2E)-Hexenoyl-[acp] in the cytosol. (3R)-3-Hydroxybutanoyl-[acyl-carrier-protein] hydro-lyase (EC 2.3.1.85, 2.3.1.86, 4.2.1.58), no gene assigned.
- NADH + H+ + (2E)-Hexenoyl-[acp] => NAD + Hexanoyl-ACP in the cytosol. Hexanoyl-[acyl-carrier protein]:malonyl-CoA (EC 1.3.1.9, 2.3.1.86), no gene assigned.
- H+ + Hexanoyl-ACP + Malonyl-acyl-carrierprotein- => CO2 + 3-oxooctanoyl-acp + ACP in the cytosol. hexanoyl-[acyl-carrier protein]:malonyl-[acyl-carrier-protein] (EC 2.3.1.41, 2.3.1.85, 2.3.1.86, 2.3.1.179, 2.3.1.180), no gene assigned.
- NADPH + H+ + 3-oxooctanoyl-acp => NADP + (R)-3-Hydroxyoctanoyl-[acyl-carrier protein] in the cytosol. (3R)-3-Hydroxyoctanoyl-[acyl-carrier-protein]:NADP+ oxidoreductase (EC 1.1.1.100, 2.3.1.85, 2.3.1.86), no gene assigned.
- (R)-3-Hydroxyoctanoyl-[acyl-carrier protein] <=> H2O + (2E)-Octenoyl-[acp] in the cytosol. (3R)-3-Hydroxybutanoyl-[acyl-carrier-protein] hydro-lyase (EC 2.3.1.85, 2.3.1.86, 4.2.1.58, 4.2.1.59, 4.2.1.61), no gene assigned.
- NADH + H+ + (2E)-Octenoyl-[acp] => NAD + Octanoyl-ACP in the cytosol. Octanoyl-[acyl-carrier protein]:malonyl-CoA (EC 1.3.1.9, 2.3.1.86), no gene assigned.
- H2O + Octanoyl-ACP => H+ + octanoate + ACP in the cytosol. fatty-acyl-ACP hydrolase (EC 3.1.2.14, 3.1.2.-), no gene assigned.
- (R)-3-Hydroxybutanoyl-[acyl-carrier protein] <=> H2O + But-2-enoyl-[acyl-carrier protein] in the cytosol. (3R)-3-Hydroxybutanoyl-[acyl-carrier-protein] hydro-lyase (EC 4.2.1.58), no gene assigned.
- NADH + H+ + But-2-enoyl-[acyl-carrier protein] => NAD + Butyryl-ACP in the cytosol. Butyryl-[acyl-carrier protein]:malonyl-CoA (EC 1.3.1.9, 2.3.1.86), no gene assigned.
- NADPH + H+ + 3-Oxostearoyl-[acp] => NADP + 3-Hydroxystearoyl-[acp] in the cytosol. 3oxoacyl-acp reductase (c18:0) (EC 1.1.1.100), no gene assigned.
- H2O + (2E)-Octadecenoyl-[acp] => 3-Hydroxystearoyl-[acp] in the cytosol. 3hydroxyacyl-acp dehydratase (c18:0) (EC 4.2.1.-), no gene assigned.
- NADH + H+ + (2E)-Octadecenoyl-[acp] => NAD + Stearoyl-[acyl-carrier protein] in the cytosol. rxn07579 (EC 1.3.1.-), no gene assigned.
- H2O + Octadecanoyl-ACP => H+ + ocdca + ACP in the cytosol. fatty-acyl-ACP hydrolase (EC 3.1.2.14), no gene assigned.

Subsystem: Fatty acid biosynthesis